L-lysine degradation II (L-pipecolate pathway) in Enterobacter hormaechei
Subsystem of Enterobacter-Hormaechei (paromita98/RECONSTRUCTION-OF-GENOME-SCALE-METABOLIC-MODEL), a genome-scale metabolic model of Enterobacter hormaechei. It holds 9 reactions and 2 genes.

1. L-proline:NAD+ 2-oxidoreductase, EC 1.5.1.1
   2 H+ + NADH + 1-Pyrroline-2-carboxylate → NAD + L-Proline  (cytosol)

2. L-proline:NADP+ 2-oxidoreductase, EC 1.5.1.1
   2 H+ + NADPH + 1-Pyrroline-2-carboxylate → NADP + L-Proline  (cytosol)

3. L-Pipecolate:NAD+ 2-oxidoreductase, EC 1.5.1.1
   NAD + L-Pipecolate → 2 H+ + NADH + delta1-Piperideine-2-carboxylate  (cytosol)

4. L-Pipecolate:NADP+ 2-oxidoreductase, EC 1.5.1.1
   NADP + L-Pipecolate → 2 H+ + NADPH + delta1-Piperideine-2-carboxylate  (cytosol)

5. L-Pipecolate:oxygen 1,6-oxidoreductase, EC 1.5.3.7
   O2 + L-Pipecolate → H+ + H2O2 + delta1-Piperideine-6-L-carboxylate  (cytosol)

6. L-2-Aminoadipate-6-semialdehyde:NAD(P)+ 6-oxidoreductase, EC 1.2.1.31
   PPi + alpha-Aminoadipoyl-C6-AMP → ATP + L-2-Aminoadipate  (cytosol)
   Genes: NZ_CP035385_1_1199158_1201764

7. L-2-Aminoadipate:2-oxoglutarate aminotransferase, EC 2.6.1.39
   2-Oxoglutarate + L-2-Aminoadipate ⇌ L-Glutamate + 2-Oxoadipate  (cytosol)
   Genes: NZ_CP035385_1_3605714_3604599

8. L-2-Aminoadipate-6-semialdehyde:NAD+ 6-oxidoreductase, EC 1.2.1.31
   H2O + NAD + 2-Aminoadipate 6-semialdehyde ⇌ 2 H+ + NADH + L-2-Aminoadipate  (cytosol)
   Genes: NZ_CP035385_1_1199158_1201764

9. L-2-Aminoadipate-6-semialdehyde:NADP+ 6-oxidoreductase, EC 1.2.1.31
   H2O + NADP + 2-Aminoadipate 6-semialdehyde ⇌ 2 H+ + NADPH + L-2-Aminoadipate  (cytosol)
   Genes: NZ_CP035385_1_1199158_1201764

Genes: NZ_CP035385_1_3605714_3604599, NZ_CP035385_1_1199158_1201764